# De Novo Triacylglycerol Biosynthesis TG(22:0/a-17:0/i-20:0) (SMP0036417, PW037319)

Organism: Homo sapiens
Category: Metabolic

## Description
A triglyceride (TG, triacylglycerol, TAG, or triacylglyceride) is an ester derived from glycerol and three fatty acids. Triglycerides are the main constituents of body fat in humans and other animals, as well as vegetable fat. They are also present in the blood to enable the bidirectional transference of adipose fat and blood glucose from the liver, and are a major component of human skin oils. (Wikipedia) De novo biosynthesis of triglycerides is also known as the phosphatidic acid pathway, and it is mainly associated with the liver and adipose tissue. All membrane-localized enzymes are coloured dark green in the image. First, dihydroxyacetone phosphate (or glycerone phosphate) from glycolysis is used by the cytosolic enzyme glycerol-3-phosphate dehydrogenase [NAD(+)] to synthesize sn-glycerol 3-phosphate. Second, the mitochondrial outer membrane enzyme glycerol-3-phosphate acyltransferase esterifies an acyl-group to the sn-1 position of sn-glycerol 3-phosphate to form 1-acyl-sn-glycerol 3-phosphate (lysophosphatidic acid or LPA). The next three steps are localized to the endoplasmic reticulum membrane. The enzyme 1-acyl-sn-glycerol-3-phosphate acyltransferase converts LPA into phosphatidic acid (1,2-diacyl-sn-glycerol 3-phosphate) by esterifying an acyl-group to the sn-2 position of the glycerol backbone. Next, magnesium-dependent phosphatidate phosphatase catalyzes the conversion of phosphatidic acid into diacylglycerol. Last, the enzyme diacylglycerol O-acyltransferase synthesizes triacylglycerol from diacylglycerol and a fatty acyl-CoA.

## Proteins
Glycerol-3-phosphate acyltransferase 1, mitochondrial (GPAM, Q9HCL2); Glycerol-3-phosphate dehydrogenase [NAD(+)], cytoplasmic (GPD1, P21695); 1-acyl-sn-glycerol-3-phosphate acyltransferase alpha (AGPAT1, Q99943); Diacylglycerol O-acyltransferase 1 (DGAT1, O75907); Phosphatidate phosphatase LPIN1 (LPIN1, Q14693)

## Metabolites
Anteisoheptadecanoyl-CoA; Coenzyme A; DG(22:0/a-17:0/0:0); Dihydroxyacetone phosphate; Docosanoyl-CoA; Glycerol 3-phosphate; Hydrogen Ion; Isoeicosanoyl-CoA; LPA(22:0/0:0); NAD; NADH; PA(22:0/a-17:0); Phosphate; TG(22:0/a-17:0/i-20:0); Water

## Reactions
1. NADH + Dihydroxyacetone phosphate + Hydrogen Ion => NAD + Glycerol 3-phosphate; enzyme: Glycerol-3-phosphate dehydrogenase [NAD(+)], cytoplasmic (GPD1)
2. Docosanoyl-CoA + Glycerol 3-phosphate => Coenzyme A + LPA(22:0/0:0); enzyme: Glycerol-3-phosphate acyltransferase 1, mitochondrial (GPAM)
3. Anteisoheptadecanoyl-CoA + LPA(22:0/0:0) => Coenzyme A + PA(22:0/a-17:0); enzyme: 1-acyl-sn-glycerol-3-phosphate acyltransferase alpha (AGPAT1)
4. Water + PA(22:0/a-17:0) => DG(22:0/a-17:0/0:0) + Phosphate; enzyme: Phosphatidate phosphatase LPIN1 (LPIN1)
5. Isoeicosanoyl-CoA + DG(22:0/a-17:0/0:0) => Coenzyme A + TG(22:0/a-17:0/i-20:0); enzyme: Diacylglycerol O-acyltransferase 1 (DGAT1)

## Linked pathways
Glycolysis via Dihydroxyacetone phosphate

## References
PMID 18238778, PMID 21873652, PMID 16214399, PMID 8944226, PMID 24549054, PMID 7772607, PMID 14702039, PMID 17974005